Pathway: Microbial metabolism in diverse environments - Ornithinimicrobium faecis (part 2 of 2)
KEGG pathway ofa01120
Organism: Ornithinimicrobium faecis (Prokaryotes > Bacteria > Actinomycetota > Ornithinimicrobium)
Genes are placed on KEGG's reference pathway by orthology. The organism may not use every step.

## Further reactions
4-Methylcatechol <=> 3-Methyl-cis,cis-hexadienedioate. 4-Methylcatechol + Oxygen <=> 3-Methyl-cis,cis-hexadienedioate (R05299, EC 1.13.11.1). Catalysed by catechol 1,2-dioxygenase: catA.
Oxaloacetate <=> Phosphoenolpyruvate. GTP + Oxaloacetate <=> GDP + Phosphoenolpyruvate + CO2 (R00431, EC 4.1.1.32). Catalysed by phosphoenolpyruvate carboxykinase (GTP): NF556_01905.
Oxaloacetate <=> Phosphoenolpyruvate. ITP + Oxaloacetate <=> IDP + Phosphoenolpyruvate + CO2 (R00726, EC 4.1.1.32). Catalysed by phosphoenolpyruvate carboxykinase (GTP): NF556_01905.
L-Glutamate <=> L-Glutamine. 2 L-Glutamate + NADP+ <=> L-Glutamine + 2-Oxoglutarate + NADPH + H+ (R00114, EC 1.4.1.13). Catalysed by glutamate synthase (NADPH) large chain: gltB; glutamate synthase (NADPH) small chain: NF556_11545.
L-Glutamate <=> 2-Oxoglutarate. L-Glutamate + NAD+ + H2O <=> 2-Oxoglutarate + Ammonia + NADH + H+ (R00243, EC 1.4.1.2). Catalysed by glutamate dehydrogenase: NF556_13825.
2-Oxoglutarate <=> Succinyl-CoA. 2-Oxoglutarate + CoA + NAD+ <=> Succinyl-CoA + CO2 + NADH + H+ (R08549, EC 1.2.1.105). Catalysed by dihydrolipoyl dehydrogenase: lpdA; multifunctional 2-oxoglutarate metabolism enzyme: NF556_17425.
4-Aminobutanoate <=> Succinate semialdehyde. 4-Aminobutanoate + 2-Oxoglutarate <=> Succinate semialdehyde + L-Glutamate (R01648, EC 2.6.1.19). Catalysed by 4-aminobutyrate aminotransferase: NF556_14990.
L-Glutamate <=> L-Glutamyl-tRNA(Glu). tRNA(Glu) + L-Glutamate + ATP <=> L-Glutamyl-tRNA(Glu) + Diphosphate + AMP (R05578, EC 6.1.1.17). Catalysed by glutamyl-tRNA synthetase: gltX (NF556_13505).
L-Glutamyl-tRNA(Glu) <=> (S)-4-Amino-5-oxopentanoate. L-Glutamyl-tRNA(Glu) + NADPH + H+ <=> (S)-4-Amino-5-oxopentanoate + tRNA(Glu) + NADP+ (R04109, EC 1.2.1.70). Catalysed by glutamyl-tRNA reductase: NF556_18520.
(S)-4-Amino-5-oxopentanoate <=> 5-Aminolevulinate. 5-Aminolevulinate <=> (S)-4-Amino-5-oxopentanoate (R02272, EC 5.4.3.8). Catalysed by glutamate-1-semialdehyde 2,1-aminomutase: NF556_00225, hemL (NF556_18490).
5-Aminolevulinate <=> Porphobilinogen. 2 5-Aminolevulinate <=> Porphobilinogen + 2 H2O (R00036, EC 4.2.1.24). Catalysed by porphobilinogen synthase: hemB (NF556_18505).
Porphobilinogen <=> Hydroxymethylbilane. 4 Porphobilinogen + H2O <=> Hydroxymethylbilane + 4 Ammonia (R00084, EC 2.5.1.61). Catalysed by hydroxymethylbilane synthase: hemC (NF556_18515).
Hydroxymethylbilane <=> Uroporphyrinogen III. Hydroxymethylbilane <=> Uroporphyrinogen III + H2O (R03165, EC 4.2.1.75). Catalysed by uroporphyrinogen III methyltransferase / synthase: NF556_18510.
Uroporphyrinogen III <=> Precorrin 2. 2 S-Adenosyl-L-methionine + Uroporphyrinogen III <=> 2 S-Adenosyl-L-homocysteine + Precorrin 2 (R03194, EC 2.1.1.107). Catalysed by uroporphyrinogen III methyltransferase / synthase: NF556_18510.
Isocitrate <=> Glyoxylate. Isocitrate <=> Succinate + Glyoxylate (R00479, EC 4.1.3.1). Catalysed by isocitrate/methylisocitrate lyase: aceA (NF556_17595).
3-Phospho-D-glycerate <=> 3-Phosphonooxypyruvate. 3-Phospho-D-glycerate + NAD+ <=> 3-Phosphonooxypyruvate + NADH + H+ (R01513, EC 1.1.1.95). Catalysed by D-3-phosphoglycerate dehydrogenase / 2-oxoglutarate reductase: NF556_12945.
D-Fructose 6-phosphate <=> D-Erythrose 4-phosphate. D-Fructose 6-phosphate + Orthophosphate <=> Acetyl phosphate + D-Erythrose 4-phosphate + H2O (R00761, EC 4.1.2.22). Catalysed by xylulose-5-phosphate/fructose-6-phosphate phosphoketolase: NF556_03260.
D-Fructose 6-phosphate <=> D-Fructose 1,6-bisphosphate. Diphosphate + D-Fructose 6-phosphate <=> Orthophosphate + D-Fructose 1,6-bisphosphate (R00764, EC 2.7.1.90). Catalysed by ATP-dependent phosphofructokinase / diphosphate-dependent phosphofructokinase: NF556_15015, NF556_20450.
D-Ribose 5-phosphate <=> 5-Phospho-alpha-D-ribose 1-diphosphate. ATP + D-Ribose 5-phosphate <=> AMP + 5-Phospho-alpha-D-ribose 1-diphosphate (R01049, EC 2.7.6.1). Catalysed by ribose-phosphate pyrophosphokinase: NF556_17955.
L-Serine <=> O-Acetyl-L-serine. L-Serine + Acetyl-CoA <=> O-Acetyl-L-serine + CoA (R00586, EC 2.3.1.30). Catalysed by serine O-acetyltransferase: cysE (NF556_01860).
Hydrogen sulfide + O-Acetyl-L-serine <=> Acetate + L-Cysteine. O-Acetyl-L-serine + Hydrogen sulfide <=> L-Cysteine + Acetate (R00897, EC 2.5.1.47). Catalysed by cysteine synthase: cysK (NF556_01855).
L-Serine <=> 5,10-Methylenetetrahydromethanopterin. L-Serine + 5,6,7,8-Tetrahydromethanopterin <=> 5,10-Methylenetetrahydromethanopterin + Glycine + H2O (R09099, EC 2.1.2.1). Catalysed by glycine hydroxymethyltransferase: NF556_17335.
2-Phospho-D-glycerate <=> 3-Phospho-D-glycerate (R01518, EC 5.4.2.12). Catalysed by 2,3-bisphosphoglycerate-independent phosphoglycerate mutase: gpmI (NF556_03455).
alpha-D-Glucose 6-phosphate <=> beta-D-Fructose 6-phosphate (R02740, EC 5.3.1.9). Catalysed by glucose-6-phosphate isomerase: NF556_11475.
Benzene-1,2,4-triol <=> 2-Maleylacetate. Benzene-1,2,4-triol + Oxygen <=> 2-Maleylacetate (R03891, EC 1.13.11.37). Catalysed by hydroxyquinol 1,2-dioxygenase: NF556_06315.
Benzene-1,2,4-triol <=> 3-Hydroxy-cis,cis-muconate. Benzene-1,2,4-triol + Oxygen <=> 3-Hydroxy-cis,cis-muconate (R04061, EC 1.13.11.37). Catalysed by hydroxyquinol 1,2-dioxygenase: NF556_06315.
Maleylpyruvate <=> 3-Fumarylpyruvate (R03868, EC 5.2.1.4). Catalysed by maleylpyruvate isomerase: NF556_14285, NF556_16745.
Phenol <=> Catechol. Phenol + Oxygen + NADPH + H+ <=> Catechol + NADP+ + H2O (R00815, EC 1.14.13.7). Catalysed by phenol 2-monooxygenase (NADPH): NF556_16940.
Formate <=> CO2. Formate + NAD+ <=> H+ + CO2 + NADH (R00519, EC 1.17.1.9). Catalysed by formate dehydrogenase major subunit: NF556_09180.
2,3-Dihydroxytoluene <=> 2-Hydroxy-6-keto-2,4-heptadienoate. 2,3-Dihydroxytoluene + Oxygen <=> 2-Hydroxy-6-keto-2,4-heptadienoate (R04089, EC 1.13.11.2). Catalysed by catechol 2,3-dioxygenase: NF556_09050.
Formaldehyde <=> Formate. Formaldehyde + NAD+ + H2O <=> Formate + NADH + H+ (R00604, EC 1.2.1.46). Catalysed by glutathione-independent formaldehyde dehydrogenase: fdhA (NF556_01350).
3-Cresol <=> 2,3-Dihydroxytoluene. 3-Cresol + Oxygen + NADPH + H+ <=> 2,3-Dihydroxytoluene + NADP+ + H2O (R03566, EC 1.14.13.7). Catalysed by phenol 2-monooxygenase (NADPH): NF556_16940.
D-Gluconic acid <=> 6-Phospho-D-gluconate. ATP + D-Gluconic acid <=> ADP + 6-Phospho-D-gluconate (R01737, EC 2.7.1.12). Catalysed by gluconokinase: NF556_02450, NF556_02705; gluconokinase: NF556_01395.
2-Dehydro-3-deoxy-D-gluconate <=> (4S)-4,6-Dihydroxy-2,5-dioxohexanoate. 2-Dehydro-3-deoxy-D-gluconate + NAD+ <=> (4S)-4,6-Dihydroxy-2,5-dioxohexanoate + NADH + H+ (R01542, EC 1.1.1.127). Catalysed by 2-dehydro-3-deoxy-D-gluconate 5-dehydrogenase: NF556_02120.
L-Aspartate 4-semialdehyde <=> (2S,4S)-4-Hydroxy-2,3,4,5-tetrahydrodipicolinate. L-Aspartate 4-semialdehyde + Pyruvate <=> (2S,4S)-4-Hydroxy-2,3,4,5-tetrahydrodipicolinate + H2O (R10147, EC 4.3.3.7). Catalysed by 4-hydroxy-tetrahydrodipicolinate synthase: dapA (NF556_06645).
Ectoine <=> 5-Hydroxyectoine. Ectoine + 2-Oxoglutarate + Oxygen <=> 5-Hydroxyectoine + Succinate + CO2 (R08050, EC 1.14.11.55). Catalysed by ectoine hydroxylase: thpD (NF556_12220).
5-Hydroxyectoine <=> (2S,3S)-2-Acetamido-3-hydroxy-4-aminobutyrate. 5-Hydroxyectoine + H2O <=> (2S,3S)-2-Acetamido-3-hydroxy-4-aminobutyrate (R13638, EC 3.5.4.44). Catalysed by ectoine hydrolase: NF556_14960.
2-Oxohept-3-enedioate <=> 2,4-Dihydroxyhept-2-enedioate. 2-Oxohept-3-enedioate + H2O <=> 2,4-Dihydroxyhept-2-enedioate (R04132, EC 4.2.1.-). Catalysed by 2-oxo-hept-3-ene-1,7-dioate hydratase: hpaH (NF556_16915).
Xanthine <=> Urate. Xanthine + NAD+ + H2O <=> Urate + NADH + H+ (R02103, EC 1.17.1.4). Catalysed by xanthine dehydrogenase small subunit: NF556_05005; xanthine dehydrogenase large subunit: xdhB (NF556_05010).
Urate <=> 5-Hydroxyisourate. Urate + Oxygen + H2O <=> 5-Hydroxyisourate + Hydrogen peroxide (R02106, EC 1.7.3.3). Catalysed by urate oxidase: pucL (NF556_03215).
5-Hydroxyisourate <=> 5-Hydroxy-2-oxo-4-ureido-2,5-dihydro-1H-imidazole-5-carboxylate. 5-Hydroxyisourate + H2O <=> 5-Hydroxy-2-oxo-4-ureido-2,5-dihydro-1H-imidazole-5-carboxylate (R06601, EC 3.5.2.17). Catalysed by 5-hydroxyisourate hydrolase: uraH (NF556_03210).
5-Hydroxy-2-oxo-4-ureido-2,5-dihydro-1H-imidazole-5-carboxylate <=> (S)-Allantoin. 5-Hydroxy-2-oxo-4-ureido-2,5-dihydro-1H-imidazole-5-carboxylate <=> (S)-Allantoin + CO2 (R06604, EC 4.1.1.97). Catalysed by 2-oxo-4-hydroxy-4-carboxy-5-ureidoimidazoline decarboxylase: uraD (NF556_03205).
(S)-Allantoin <=> Allantoate. (S)-Allantoin + H2O <=> Allantoate (R02425, EC 3.5.2.5). Catalysed by allantoinase: NF556_00195, allB (NF556_03235).
Allantoate <=> (S)-Ureidoglycolate + Urea. Allantoate + H2O <=> (S)-Ureidoglycolate + Urea (R02422, EC 3.5.3.4). Catalysed by allantoicase: alc (NF556_03240).
Ammonia <=> L-Glutamine. ATP + L-Glutamate + Ammonia <=> ADP + Orthophosphate + L-Glutamine (R00253, EC 6.3.1.2). Catalysed by glutamine synthetase: glnA (NF556_08115), NF556_12185, NF556_15825.
1,3,7-Trimethyluric acid <=> 3,6,8-Trimethylallantoin. 1,3,7-Trimethyluric acid + Oxygen + 2 H2O <=> 3,6,8-Trimethylallantoin + CO2 + Hydrogen peroxide (R07981, EC 1.7.3.3). Catalysed by urate oxidase: pucL.
Acrylic acid <=> Acrylamide. Acrylic acid + Ammonia <=> Acrylamide + H2O (R05551, EC 3.5.1.4). Catalysed by amidase: NF556_16625.
Acrylamide <=> Acrylonitrile. Acrylamide <=> Acrylonitrile + H2O (R05379, EC 4.2.1.84). Catalysed by nitrile hydratase subunit alpha: nthA (NF556_16565); nitrile hydratase subunit beta: nthB (NF556_16570).
3'-Phosphoadenylyl sulfate <=> Adenylyl sulfate. 3'-Phosphoadenylyl sulfate + H2O <=> Adenylyl sulfate + Orthophosphate (R00508, EC 3.1.3.7). Catalysed by 3'(2'), 5'-bisphosphate nucleotidase: NF556_20190.
O-Succinyl-L-homoserine + Hydrogen sulfide <=> L-Homocysteine + Succinate (R01288, EC 2.5.1.48). Catalysed by cystathionine gamma-synthase: metB (NF556_08025), NF556_12315, NF556_20255.
3-Oxoadipate <=> 2-Maleylacetate. 3-Oxoadipate + NAD+ <=> 2-Maleylacetate + NADH + H+ (R02988, EC 1.3.1.32). Catalysed by maleylacetate reductase: NF556_06310.
3-Oxoadipate <=> 2-Maleylacetate. 3-Oxoadipate + NADP+ <=> 2-Maleylacetate + NADPH + H+ (R02989, EC 1.3.1.32). Catalysed by maleylacetate reductase: NF556_06310.
Anthranilate <=> Anthraniloyl-CoA. ATP + Anthranilate + CoA <=> AMP + Diphosphate + Anthraniloyl-CoA (R00982, EC 6.2.1.32). Catalysed by 2-aminobenzoate-CoA ligase: NF556_15280.
Anthraniloyl-CoA <=> 2-Amino-5-oxocyclohex-1-enecarbonyl-CoA. Anthraniloyl-CoA + Oxygen + 2 NADH + 2 H+ <=> 2-Amino-5-oxocyclohex-1-enecarbonyl-CoA + H2O + 2 NAD+ (R03998, EC 1.14.13.40). Catalysed by anthraniloyl-CoA monooxygenase: NF556_15230.
Anthraniloyl-CoA <=> 2-Amino-5-oxocyclohex-1-enecarbonyl-CoA. Anthraniloyl-CoA + Oxygen + 2 NADPH + 2 H+ <=> 2-Amino-5-oxocyclohex-1-enecarbonyl-CoA + H2O + 2 NADP+ (R03999, EC 1.14.13.40). Catalysed by anthraniloyl-CoA monooxygenase: NF556_15230.
Thiosulfate <=> Sulfite. Thiosulfate + Cyanide ion <=> Sulfite + Thiocyanate (R01931, EC 2.8.1.1). Catalysed by thiosulfate/3-mercaptopyruvate sulfurtransferase: NF556_10500, NF556_12515.
Carbamoyl phosphate <=> Ammonia + CO2. ATP + Ammonia + HCO3- <=> ADP + Carbamoyl phosphate + H2O (R00150, EC 2.7.2.2). Catalysed by carbamate kinase: NF556_20230.
D-Glucose 1-phosphate <=> UDP-glucose. UTP + D-Glucose 1-phosphate <=> Diphosphate + UDP-glucose (R00289, EC 2.7.7.9). Catalysed by UTP--glucose-1-phosphate uridylyltransferase: galU (NF556_18215).
UDP-glucose <=> UDP-glucuronate. UDP-glucose + H2O + 2 NAD+ <=> UDP-glucuronate + 2 NADH + 2 H+ (R00286, EC 1.1.1.22). Catalysed by UDPglucose 6-dehydrogenase: NF556_20280, NF556_21080.
Ethanol <=> Acetaldehyde. Ethanol + NAD+ <=> Acetaldehyde + NADH + H+ (R00754, EC 1.1.1.1). Catalysed by alcohol dehydrogenase, propanol-preferring: NF556_01615.
D-Fructose 1-phosphate <=> Glycerone phosphate. D-Fructose 1-phosphate <=> Glycerone phosphate + D-Glyceraldehyde (R02568, EC 4.1.2.13). Catalysed by fructose-bisphosphate aldolase, class II: fbaA.
alpha-D-Glucose <=> beta-D-Glucose (R01602, EC 5.1.3.3). Catalysed by aldose 1-epimerase: NF556_18145.
D-Glucono-1,5-lactone <=> D-Gluconic acid. D-Glucono-1,5-lactone + H2O <=> D-Gluconic acid (R01519, EC 3.1.1.17). Catalysed by gluconolactonase: NF556_16270.
beta-D-Glucose <=> beta-D-Glucose 6-phosphate. ATP + beta-D-Glucose <=> ADP + beta-D-Glucose 6-phosphate (R01600, EC 2.7.1.2). Catalysed by glucokinase: NF556_06840, NF556_08500, NF556_08505.
beta-D-Glucose <=> beta-D-Glucose 6-phosphate. Polyphosphate + beta-D-Glucose <=> Polyphosphate + beta-D-Glucose 6-phosphate (R02187, EC 2.7.1.63). Catalysed by polyphosphate glucokinase: NF556_12200.
alpha-D-Glucose <=> alpha-D-Glucose 6-phosphate. ATP + alpha-D-Glucose <=> ADP + alpha-D-Glucose 6-phosphate (R01786, EC 2.7.1.2). Catalysed by glucokinase: NF556_06840, NF556_08500, NF556_08505.
alpha-D-Glucose <=> alpha-D-Glucose 6-phosphate. Polyphosphate + alpha-D-Glucose <=> Polyphosphate + alpha-D-Glucose 6-phosphate (R02189, EC 2.7.1.63). Catalysed by polyphosphate glucokinase: NF556_12200.
D-Glucose 1-phosphate <=> alpha-D-Glucose 6-phosphate (R00959, EC 5.4.2.2). Catalysed by phosphoglucomutase: pgm (NF556_17170).
Benzoyl phosphate <=> Benzoate. Benzoyl phosphate + H2O <=> Benzoate + Orthophosphate (R01421, EC 3.6.1.7). Catalysed by acylphosphatase: NF556_13385.
Cholesterol <=> Cholest-4-en-3-one. Cholesterol + Oxygen <=> Cholest-4-en-3-one + Hydrogen peroxide (R01459, EC 1.1.3.6). Catalysed by cholesterol oxidase: NF556_02310.
D-Glucuronate <=> D-Fructuronate (R01482, EC 5.3.1.12). Catalysed by glucuronate isomerase: uxaC.
Pyridoxamine <=> Pyridoxal. Pyridoxamine + H2O + Oxygen <=> Pyridoxal + Ammonia + Hydrogen peroxide (R01710, EC 1.4.3.5). Catalysed by pyridoxamine 5'-phosphate oxidase: pdxH (NF556_18340).
Pyridoxine <=> Pyridoxal. Pyridoxine + Oxygen <=> Pyridoxal + Hydrogen peroxide (R01711, EC 1.4.3.5). Catalysed by pyridoxamine 5'-phosphate oxidase: pdxH.
L-Homoserine <=> O-Phospho-L-homoserine. ATP + L-Homoserine <=> ADP + O-Phospho-L-homoserine (R01771, EC 2.7.1.39). Catalysed by homoserine kinase: thrB (NF556_15945).
O-Phospho-L-homoserine <=> L-Threonine. O-Phospho-L-homoserine + H2O <=> L-Threonine + Orthophosphate (R01466, EC 4.2.3.1). Catalysed by threonine synthase: thrC (NF556_15950).
L-Threonine <=> Glycine. L-Threonine <=> Glycine + Acetaldehyde (R00751, EC 4.1.2.48). Catalysed by threonine aldolase: NF556_02015, NF556_08535.
L-Homoserine <=> L-Aspartate 4-semialdehyde. L-Homoserine + NAD+ <=> L-Aspartate 4-semialdehyde + NADH + H+ (R01773, EC 1.1.1.3). Catalysed by homoserine dehydrogenase: NF556_17375.
L-Homoserine <=> L-Aspartate 4-semialdehyde. L-Homoserine + NADP+ <=> L-Aspartate 4-semialdehyde + NADPH + H+ (R01775, EC 1.1.1.3). Catalysed by homoserine dehydrogenase: NF556_17375.
L-Homoserine <=> O-Succinyl-L-homoserine. Succinyl-CoA + L-Homoserine <=> CoA + O-Succinyl-L-homoserine (R01777, EC 2.3.1.46). Catalysed by homoserine O-acetyltransferase/O-succinyltransferase: NF556_01170, NF556_02545.
D-Mannonate <=> D-Fructuronate. D-Mannonate + NAD+ <=> D-Fructuronate + NADH + H+ (R02454, EC 1.1.1.57). Catalysed by fructuronate reductase: NF556_02700.
epsilon-Caprolactone <=> 6-Hydroxyhexanoic acid. epsilon-Caprolactone + H2O <=> 6-Hydroxyhexanoic acid (R03751, EC 3.1.1.17). Catalysed by gluconolactonase: NF556_16270.
N-Succinyl-LL-2,6-diaminoheptanedioate <=> LL-2,6-Diaminoheptanedioate. N-Succinyl-LL-2,6-diaminoheptanedioate + H2O <=> Succinate + LL-2,6-Diaminoheptanedioate (R02734, EC 3.5.1.18). Catalysed by succinyl-diaminopimelate desuccinylase: NF556_01575, dapE (NF556_05045).
meso-2,6-Diaminoheptanedioate <=> L-Lysine. meso-2,6-Diaminoheptanedioate <=> L-Lysine + CO2 (R00451, EC 4.1.1.20). Catalysed by diaminopimelate decarboxylase: NF556_06630, lysA (NF556_06765).
D-Allose 6-phosphate <=> D-Allulose 6-phosphate (R09030, EC 5.3.1.6). Catalysed by ribose 5-phosphate isomerase B: NF556_15340.
3-Hydroxy-3-(4-methylpent-3-en-1-yl)glutaryl-CoA <=> 7-Methyl-3-oxo-6-octenoyl-CoA. 3-Hydroxy-3-(4-methylpent-3-en-1-yl)glutaryl-CoA <=> 7-Methyl-3-oxo-6-octenoyl-CoA + Acetate (R08090, EC 4.1.3.4). Catalysed by hydroxymethylglutaryl-CoA lyase: NF556_03850, NF556_07675.
(2E)-5-Methylhexa-2,4-dienoyl-CoA <=> 3-Hydroxy-5-methylhex-4-enoyl-CoA. (2E)-5-Methylhexa-2,4-dienoyl-CoA + H2O <=> 3-Hydroxy-5-methylhex-4-enoyl-CoA (R08093, EC 4.2.1.17). Catalysed by enoyl-CoA hydratase: NF556_17120.
2-Chloromaleylacetate <=> 2-Maleylacetate. 2-Chloromaleylacetate + NADH <=> 2-Maleylacetate + NAD+ + Cl- (R05355, EC 1.3.1.32). Catalysed by maleylacetate reductase: NF556_06310.
O-Phospho-L-serine <=> 3-Phosphonooxypyruvate. O-Phospho-L-serine + 2-Oxoglutarate <=> 3-Phosphonooxypyruvate + L-Glutamate (R04173, EC 2.6.1.52). Catalysed by phosphoserine aminotransferase: serC (NF556_12940).
2,3,4,5-Tetrahydrodipicolinate <=> (2S,4S)-4-Hydroxy-2,3,4,5-tetrahydrodipicolinate. 2,3,4,5-Tetrahydrodipicolinate + NAD+ + H2O <=> (2S,4S)-4-Hydroxy-2,3,4,5-tetrahydrodipicolinate + NADH + H+ (R04198, EC 1.17.1.8). Catalysed by 4-hydroxy-tetrahydrodipicolinate reductase: NF556_06650.
2,3,4,5-Tetrahydrodipicolinate <=> (2S,4S)-4-Hydroxy-2,3,4,5-tetrahydrodipicolinate. 2,3,4,5-Tetrahydrodipicolinate + NADP+ + H2O <=> (2S,4S)-4-Hydroxy-2,3,4,5-tetrahydrodipicolinate + NADPH + H+ (R04199, EC 1.17.1.8). Catalysed by 4-hydroxy-tetrahydrodipicolinate reductase: NF556_06650.
2-Bromomaleylacetate <=> 2-Maleylacetate. 2-Bromomaleylacetate + NADH + H+ <=> 2-Maleylacetate + NAD+ + Bromide (R07781, EC 1.3.1.32). Catalysed by maleylacetate reductase: NF556_06310.
2,3,4,5-Tetrahydrodipicolinate <=> N-Succinyl-2-L-amino-6-oxoheptanedioate. Succinyl-CoA + 2,3,4,5-Tetrahydrodipicolinate + H2O <=> CoA + N-Succinyl-2-L-amino-6-oxoheptanedioate (R04365, EC 2.3.1.117). Catalysed by 2,3,4,5-tetrahydropyridine-2,6-dicarboxylate N-succinyltransferase: NF556_06640.
N-Succinyl-LL-2,6-diaminoheptanedioate <=> N-Succinyl-2-L-amino-6-oxoheptanedioate. N-Succinyl-LL-2,6-diaminoheptanedioate + 2-Oxoglutarate <=> N-Succinyl-2-L-amino-6-oxoheptanedioate + L-Glutamate (R04475, EC 2.6.1.17). Catalysed by N-succinyldiaminopimelate aminotransferase: NF556_13255.
3-Sulfocatechol <=> 2-Hydroxymuconate. 3-Sulfocatechol + Oxygen + H2O <=> 2-Hydroxymuconate + Sulfite (R07795, EC 1.13.11.2). Catalysed by catechol 2,3-dioxygenase: NF556_09050.
Chloroacetaldehyde <=> Chloroacetic acid. Chloroacetaldehyde + NAD+ + H2O <=> Chloroacetic acid + NADH + H+ (R05286, EC 1.2.1.3). Catalysed by aldehyde dehydrogenase (NAD+): NF556_00230, NF556_14185, NF556_17370, NF556_17395.
Chloroacetic acid <=> Glycolate. Chloroacetic acid + H2O <=> Glycolate + Hydrochloric acid (R05287, EC 3.8.1.2, 3.8.1.3). Catalysed by 2-haloacid dehalogenase: NF556_04845, NF556_05245; haloacetate dehalogenase: NF556_16380.
trans-3-Chloro-2-propene-1-ol <=> trans-3-Chloroallyl aldehyde. trans-3-Chloro-2-propene-1-ol + NAD+ <=> trans-3-Chloroallyl aldehyde + NADH + H+ (R05233, EC 1.1.1.1). Catalysed by alcohol dehydrogenase, propanol-preferring: NF556_01615.
trans-3-Chloroallyl aldehyde <=> trans-3-Chloroacrylic acid. trans-3-Chloroallyl aldehyde + H2O <=> trans-3-Chloroacrylic acid + 2 H+ (R05237, EC 1.2.1.3). Catalysed by aldehyde dehydrogenase (NAD+): NF556_00230, NF556_14185, NF556_17370, NF556_17395.
cis-3-Chloro-2-propene-1-ol <=> cis-3-Chloroallyl aldehyde. cis-3-Chloro-2-propene-1-ol + NAD+ <=> cis-3-Chloroallyl aldehyde + NADH + H+ (R05234, EC 1.1.1.1). Catalysed by alcohol dehydrogenase, propanol-preferring: NF556_01615.
cis-3-Chloroallyl aldehyde <=> cis-3-Chloroacrylic acid. cis-3-Chloroallyl aldehyde + H2O <=> cis-3-Chloroacrylic acid + 2 H+ (R05238, EC 1.2.1.3). Catalysed by aldehyde dehydrogenase (NAD+): NF556_00230, NF556_14185, NF556_17370, NF556_17395.
2,4-Dichlorophenol <=> 3,5-Dichlorocatechol. 2,4-Dichlorophenol + Oxygen + NADPH + H+ <=> 3,5-Dichlorocatechol + NADP+ + H2O (R03997, EC 1.14.13.20). Catalysed by 2,4-dichlorophenol 6-monooxygenase: NF556_06305.
3-Vinylcatechol <=> 2-Hydroxy-6-oxoocta-2,4,7-trienoate. 3-Vinylcatechol + Oxygen <=> 2-Hydroxy-6-oxoocta-2,4,7-trienoate (R05404, EC 1.13.11.2). Catalysed by catechol 2,3-dioxygenase: NF556_09050.
Phenylacetaldehyde <=> Phenylacetic acid. Phenylacetaldehyde + NAD+ + H2O <=> Phenylacetic acid + NADH + H+ (R02536, EC 1.2.1.39). Catalysed by phenylacetaldehyde dehydrogenase: NF556_02145.
Phenylpropanoate <=> cis-3-(Carboxy-ethyl)-3,5-cyclo-hexadiene-1,2-diol. Phenylpropanoate + Oxygen + NADH + H+ <=> cis-3-(Carboxy-ethyl)-3,5-cyclo-hexadiene-1,2-diol + NAD+ (R06782, EC 1.14.12.19). Catalysed by 3-phenylpropionate/trans-cinnamate dioxygenase ferredoxin reductase component: NF556_09075.
4-Chlorophenol <=> 4-Chlorocatechol. 4-Chlorophenol + Oxygen + NADPH + H+ <=> 4-Chlorocatechol + NADP+ + H2O (R05441, EC 1.14.13.20). Catalysed by 2,4-dichlorophenol 6-monooxygenase: NF556_06305.
4-Chlorocatechol <=> 3-Chloro-cis,cis-muconate. 4-Chlorocatechol + Oxygen <=> 3-Chloro-cis,cis-muconate (R04258, EC 1.13.11.1). Catalysed by catechol 1,2-dioxygenase: catA.
4-Chlorocatechol <=> 5-Chloro-2-hydroxymuconic semialdehyde. 4-Chlorocatechol + Oxygen <=> 5-Chloro-2-hydroxymuconic semialdehyde (R05406, EC 1.13.11.2). Catalysed by catechol 2,3-dioxygenase: NF556_09050.
Ferulate <=> Feruloyl-CoA. Ferulate + CoA + ATP <=> Feruloyl-CoA + Products of ATP breakdown (R05744, EC 6.2.1.34). Catalysed by trans-feruloyl-CoA synthase: NF556_09245.
2,5-Dichloro-4-oxohex-2-enedioate <=> 2-Chloro-3-oxoadipate. 2,5-Dichloro-4-oxohex-2-enedioate + 2 NADH + 2 H+ <=> 2-Chloro-3-oxoadipate + Hydrochloric acid + 2 NAD+ (R06848, EC 1.3.1.32). Catalysed by maleylacetate reductase: NF556_06310.
1-Hydroxymethylnaphthalene <=> 1-Naphthaldehyde. 1-Hydroxymethylnaphthalene + NAD+ <=> 1-Naphthaldehyde + NADH + H+ (R06917, EC 1.1.1.1). Catalysed by alcohol dehydrogenase, propanol-preferring: NF556_01615.
(2-Naphthyl)methanol <=> 2-Naphthaldehyde. (2-Naphthyl)methanol + NAD+ <=> 2-Naphthaldehyde + NADH + H+ (R06927, EC 1.1.1.1). Catalysed by alcohol dehydrogenase, propanol-preferring: NF556_01615.
Phenylacetonitrile <=> 2-Phenylacetamide. Phenylacetonitrile + H2O <=> 2-Phenylacetamide (R07854, EC 4.2.1.84). Catalysed by nitrile hydratase subunit alpha: nthA; nitrile hydratase subunit beta: nthB.
2-Phenylacetamide <=> Phenylacetic acid. 2-Phenylacetamide + H2O <=> Phenylacetic acid + Ammonia (R02540, EC 3.5.1.4). Catalysed by amidase: NF556_16625.
Phenylacetonitrile <=> Phenylacetic acid. Phenylacetonitrile + 2 H2O <=> Phenylacetic acid + Ammonia (R07855, EC 3.5.5.1). Catalysed by nitrilase: NF556_09725.
Bromoxynil <=> 3,5-Dibromo-4-hydroxybenzamide. Bromoxynil + H2O <=> 3,5-Dibromo-4-hydroxybenzamide (R07780, EC 4.2.1.84). Catalysed by nitrile hydratase subunit alpha: nthA; nitrile hydratase subunit beta: nthB.
Benzonitrile <=> Benzoate. Benzonitrile + 2 H2O <=> Benzoate + Ammonia (R05591, EC 3.5.5.1). Catalysed by nitrilase: NF556_09725.
Benzonitrile <=> Benzamide. Benzonitrile + H2O <=> Benzamide (R05596, EC 4.2.1.84). Catalysed by nitrile hydratase subunit alpha: nthA; nitrile hydratase subunit beta: nthB.
Benzamide <=> Benzoate. Benzamide + H2O <=> Benzoate + Ammonia (R05590, EC 3.5.1.4). Catalysed by amidase: NF556_16625.
3-Fluorocatechol <=> 2-Fluoro-cis,cis-muconate. 3-Fluorocatechol + Oxygen <=> 2-Fluoro-cis,cis-muconate (R08114, EC 1.13.11.1). Catalysed by catechol 1,2-dioxygenase: catA.
4-Fluorocatechol <=> 3-Fluoro-cis,cis-muconate. 4-Fluorocatechol + Oxygen <=> 3-Fluoro-cis,cis-muconate (R08115, EC 1.13.11.1). Catalysed by catechol 1,2-dioxygenase: catA.
L-Fucose <=> L-Fucono-1,5-lactone. L-Fucose + NAD+ <=> L-Fucono-1,5-lactone + NADH + H+ (R08926, EC 1.1.1.122). Catalysed by D-threo-aldose 1-dehydrogenase: NF556_16265.
Tetrachlorocatechol <=> Tetrachloro-cis,cis-muconate. Tetrachlorocatechol + Oxygen <=> Tetrachloro-cis,cis-muconate (R09134, EC 1.13.11.1). Catalysed by catechol 1,2-dioxygenase: catA.
2,3,5-Trichloromaleylacetate <=> 2,4-Dichloro-3-oxoadipate. 2,3,5-Trichloromaleylacetate + 2 NADH + 2 H+ <=> 2,4-Dichloro-3-oxoadipate + 2 NAD+ + Hydrochloric acid (R09137, EC 1.3.1.32). Catalysed by maleylacetate reductase: NF556_06310.
2,3,5-Trichloromaleylacetate <=> 2,4-Dichloro-3-oxoadipate. 2,3,5-Trichloromaleylacetate + 2 NADPH + 2 H+ <=> 2,4-Dichloro-3-oxoadipate + 2 NADP+ + Hydrochloric acid (R09138, EC 1.3.1.32). Catalysed by maleylacetate reductase: NF556_06310.
2-Chloro-5-methylmaleylacetate <=> 5-Methylmaleylacetate. 2-Chloro-5-methylmaleylacetate + NADH + H+ <=> 5-Methylmaleylacetate + NAD+ + Hydrochloric acid (R09223, EC 1.3.1.32). Catalysed by maleylacetate reductase: NF556_06310.
5-Methylmaleylacetate <=> 2-Methyl-3-oxoadipate. 5-Methylmaleylacetate + NADH + H+ <=> 2-Methyl-3-oxoadipate + NAD+ (R09224, EC 1.3.1.32). Catalysed by maleylacetate reductase: NF556_06310.
Methanesulfonic acid <=> Sulfite. Methanesulfonic acid + Reduced FMN + Oxygen <=> FMN + Sulfite + H2O + Formaldehyde (R10206, EC 1.14.14.34, 1.14.14.5). Catalysed by FMN reductase: NF556_08085, NF556_12565.

## Other genes on the map
kduI (NF556_02115): (GenBank) 5-dehydro-4-deoxy-D-glucuronate isomerase [K01815; EC 5.3.1.17]
sfnG (NF556_07230): (GenBank) dimethyl sulfone monooxygenase SfnG [K17228; EC 1.14.14.35]

## Modules complete in this genome
Ectoine biosynthesis, aspartate => ectoine (M00033)
Pentose phosphate pathway (Pentose phosphate cycle) (M00004)
Pentose phosphate pathway, oxidative phase, glucose-6P => ribulose-5P (M00006)
Pentose phosphate pathway, non-oxidative phase, fructose-6P => ribose-5P (M00007)
Phosphate acetyltransferase-acetate kinase pathway, acetyl-CoA => acetate (M00579)
CAM (Crassulacean acid metabolism), dark (M00168)
